Transport, Golgi Apparatus in an organism or community that the file does not name
Subsystem of yeast-GEM (sys-bio/antimony), a genome-scale metabolic model of an organism or community that the file does not name. It holds 6 reactions and 2 genes.
The model file names no subsystems; reactions are grouped by the subsystem or pathway that their identifiers have in BiGG, VMH, KEGG or MetaCyc, so a group may be only a fragment of its pathway.

- GDP-alpha-D-mannose [cytoplasm] + GMP [Golgi] -> GDP-alpha-D-mannose [Golgi] + GMP [cytoplasm]. GDP-mannose antiport, encoded by VRG4. PMID 9395539.
- UDP-D-galactose [cytoplasm] -> UDP-D-galactose [Golgi]. UDPgalactose transport, encoded by HUT1. PMID 11284009.
- GDP [Golgi] <-> GDP [cytoplasm]. GDP transport, no gene assigned.
- H+ [cytoplasm] <-> H+ [Golgi]. H+ diffusion, no gene assigned.
- H2O [cytoplasm] <-> H2O [Golgi]. water diffusion, no gene assigned.
- phosphate [cytoplasm] <-> phosphate [Golgi]. phosphate transport, no gene assigned. added after Gapfilling (PR #185); rhea:32823; unknown transporter

Genes: VRG4, HUT1